Pathway: Biosynthesis of cofactors - Paenibacillus sp. PK1-4R
KEGG pathway papk01240
Organism: Paenibacillus sp. PK1-4R
The steps and any description are KEGG's general ones. This genome's genes are matched to them by orthology.
Only part of this genome's gene assignments is listed here.
Class: Pathway map

Reactions:
  L-Glutamate => L-Glutamyl-tRNA(Glu). tRNA(Glu) + L-Glutamate + ATP <=> L-Glutamyl-tRNA(Glu) + Diphosphate + AMP (R05578, EC 6.1.1.24). Catalysed by nondiscriminating glutamyl-tRNA synthetase: gltX (QNO02_26880).
  L-Glutamyl-tRNA(Glu) => (S)-4-Amino-5-oxopentanoate. L-Glutamyl-tRNA(Glu) + NADPH + H+ <=> (S)-4-Amino-5-oxopentanoate + tRNA(Glu) + NADP+ (R04109, EC 1.2.1.70). Catalysed by glutamyl-tRNA reductase: hemA (QNO02_23945).
  Malonyl-[acp] methyl ester => 3-Ketoglutaryl-[acp] methyl ester. Malonyl-[acp] methyl ester + Malonyl-[acyl-carrier protein] <=> 3-Ketoglutaryl-[acp] methyl ester + CO2 + Acyl-carrier protein (R10115, EC 2.3.1.179). Catalysed by 3-oxoacyl-[acyl-carrier-protein] synthase II: fabF (QNO02_10790).
  Glutaryl-[acp] methyl ester => 3-Ketopimeloyl-[acp] methyl ester. Glutaryl-[acp] methyl ester + Malonyl-[acyl-carrier protein] <=> 3-Ketopimeloyl-[acp] methyl ester + CO2 + Acyl-carrier protein (R10119, EC 2.3.1.179). Catalysed by 3-oxoacyl-[acyl-carrier-protein] synthase II: fabF.
  6,7-Dimethyl-8-(D-ribityl)lumazine => Riboflavin. 2 6,7-Dimethyl-8-(D-ribityl)lumazine <=> Riboflavin + 5-Amino-6-(1-D-ribitylamino)uracil (R00066, EC 2.5.1.9). Catalysed by riboflavin synthase: ribE (QNO02_19230).
  Orotate + 5-Phospho-alpha-D-ribose 1-diphosphate => Orotidine 5'-phosphate. Orotidine 5'-phosphate + Diphosphate <=> Orotate + 5-Phospho-alpha-D-ribose 1-diphosphate (R01870, EC 2.4.2.10). Catalysed by orotate phosphoribosyltransferase: pyrE (QNO02_20655).
  Iminoaspartate => Quinolinate. Quinolinate + 2 H2O + Orthophosphate <=> Iminoaspartate + Glycerone phosphate (R04292, EC 2.5.1.72). Catalysed by quinolinate synthase: nadA (QNO02_00310).
  D-Ribose 5-phosphate + D-Glyceraldehyde 3-phosphate + L-Glutamine => Pyridoxal phosphate. D-Ribose 5-phosphate + D-Glyceraldehyde 3-phosphate + L-Glutamine <=> Pyridoxal phosphate + L-Glutamate + 3 H2O + Orthophosphate (R10089, EC 4.3.3.6). Catalysed by pyridoxal 5'-phosphate synthase pdxS subunit: pdxS (QNO02_15190).
  L-Methionine => S-Adenosyl-L-methionine. Orthophosphate + Diphosphate + S-Adenosyl-L-methionine <=> ATP + L-Methionine + H2O (R00177, EC 2.5.1.6). Catalysed by S-adenosylmethionine synthetase: metK (QNO02_27345).
